Glycine, serine, alanine, and threonine metabolism in Salmonella enterica subsp enterica serovar Enteritidis str CDC 2010K 1543
Subsystem of AGORA2 Salmonella enterica subsp enterica serovar Enteritidis str CDC 2010K 1543, a genome-scale metabolic model of Salmonella enterica subsp enterica serovar Enteritidis str CDC 2010K 1543, version 2.01. It holds 18 reactions and 24 genes.

1. aspartate kinase, irreversible (ASPKi)
   L-aspartate + ATP -> 4-Phospho-L-aspartate + ADP  (cytosol)
   Genes: 882877.3.1515.peg or 882877.3.168.peg or 882877.3.3673.peg

2. aspartate-semialdehyde dehydrogenase (ASAD), EC 1.2.1.11
   L-Aspartate 4-semialdehyde + Nicotinamide adenine dinucleotide phosphate + hydrogenphosphate <-> 4-Phospho-L-aspartate + proton + Nicotinamide adenine dinucleotide phosphate - reduced  (cytosol)
   Genes: 882877.3.776_2.peg

3. Choline sulfate sulfohydrolase (CHOLSH), EC 3.1.6.6
   Choline sulfate + Water -> Choline + proton + sulfate  (cytosol)
   Genes: SEEE1543_RS39380

4. homoserine dehydrogenase (NADH) (HSDx), EC 1.1.1.3
   L-homoserine + Nicotinamide adenine dinucleotide <-> L-Aspartate 4-semialdehyde + proton + Nicotinamide adenine dinucleotide - reduced  (cytosol)
   Genes: 882877.3.1515_1.peg or 882877.3.168_1.peg

5. homoserine dehydrogenase (NADPH) (HSDy), EC 1.1.1.3
   L-homoserine + Nicotinamide adenine dinucleotide phosphate <-> L-Aspartate 4-semialdehyde + proton + Nicotinamide adenine dinucleotide phosphate - reduced  (cytosol)
   Genes: 882877.3.1515.peg or 882877.3.168.peg

6. homoserine kinase (HSK), EC 2.7.1.39
   ATP + L-homoserine -> ADP + proton + O-phosphonato-L-homoserine(2-)  (cytosol)
   Genes: 882877.3.1514_6.peg

7. Threonine Synthase (THRS), EC 4.2.3.1
   Water + O-phosphonato-L-homoserine(2-) -> hydrogenphosphate + L-threonine  (cytosol)
   Genes: 882877.3.1513.peg

8. Threonine aldolase (THRAi)
   L-threonine -> Acetaldehyde + Glycine  (cytosol)
   Genes: 882877.3.3057.peg

9. glycine-cleavage complex (GCCa), EC 1.4.4.2
   Glycine + proton + Lipoylprotein -> S-Aminomethyldihydrolipoylprotein + Carbon dioxide  (cytosol)
   Genes: SEEE1543_RS44395

10. glycine cleavage complex (GCCb), EC 2.1.2.10
   S-Aminomethyldihydrolipoylprotein + 5,6,7,8-Tetrahydrofolate -> Dihydrolipolprotein + 5,10-Methylenetetrahydrofolate + Ammonium  (cytosol)
   Genes: SEEE1543_RS44400 and SEEE1543_RS44405

11. glycine-cleavage complex (GCCc), EC 1.8.1.4
   Dihydrolipolprotein + Nicotinamide adenine dinucleotide -> proton + Lipoylprotein + Nicotinamide adenine dinucleotide - reduced  (cytosol)
   Genes: (SEEE1543_RS44400 and SEEE1543_RS44395) or (unknown gene and SEEE1543_RS44400 and unknown gene)

12. Glycine Hydroxymethyltransferase, Reversible (GHMT2r), EC 2.1.2.1
   L-serine + 5,6,7,8-Tetrahydrofolate <-> Glycine + Water + 5,10-Methylenetetrahydrofolate  (cytosol)
   Genes: 882877.3.1406.peg or 882877.3.163.peg

13. glycine C-acetyltransferase irreversible (GLYATi)
   Acetyl-CoA + Glycine -> L-2-amino-3-oxobutanoic acid + Coenzyme A  (cytosol)
   Genes: 882877.3.3547_4.peg

14. L-threonine dehydrogenase (THRD), EC 1.1.1.103
   Nicotinamide adenine dinucleotide + L-threonine -> L-2-amino-3-oxobutanoic acid + proton + Nicotinamide adenine dinucleotide - reduced  (cytosol)
   Genes: 882877.3.3546.peg

15. L-Threonine Deaminase (THRD_L), EC 4.3.1.19
   L-threonine -> 2-Oxobutanoate + Ammonium  (cytosol)
   Genes: 882877.3.4017_3.peg or 882877.3.4588_2.peg

16. Phosphoserine Transaminase (PSERT), EC 2.6.1.52
   3-phosphonatooxypyruvate(3-) + L-glutamate -> 2-Oxoglutarate + O-Phospho-L-serine  (cytosol)
   Genes: 882877.3.3018_2.peg

17. Phosphoserine Phosphatase (L-Serine) (PSP_L), EC 3.1.3.3
   Water + O-Phospho-L-serine -> hydrogenphosphate + L-serine  (cytosol)
   Genes: 882877.3.1537_4.peg or 882877.3.1538_4.peg or 882877.3.1684_4.peg

18. d_Serine deaminase (SERD_D), EC 4.3.1.18
   D-serine -> Ammonium + Pyruvate  (cytosol)
   Genes: SEEE1543_RS40845

Genes: 882877.3.776_2.peg, 882877.3.1515.peg, 882877.3.168.peg, 882877.3.3673.peg, SEEE1543_RS39380, SEEE1543_RS44395, SEEE1543_RS44400, SEEE1543_RS44405, 882877.3.1406.peg, 882877.3.163.peg, 882877.3.3547_4.peg, 882877.3.1515_1.peg, 882877.3.168_1.peg, 882877.3.1514_6.peg, 882877.3.3018_2.peg, 882877.3.1537_4.peg, 882877.3.1538_4.peg, 882877.3.1684_4.peg, SEEE1543_RS40845, 882877.3.3057.peg, 882877.3.3546.peg, 882877.3.4017_3.peg, 882877.3.4588_2.peg, 882877.3.1513.peg